bin9.mdl (vicru93/Community-scale-metabolic-modelling-in-AD): superpathway of chorismate metabolism
Organism: an organism or community that the file does not name
4 reactions and 3 genes.
The model file names no subsystems; reactions are grouped by the subsystem or pathway that their identifiers have in BiGG, VMH, KEGG or MetaCyc, so a group may be only a fragment of its pathway.

1. 1,4-dihydroxy-2-naphthoate octaprenyltransferase (rxn08333_c0), EC 2.5.1.74
   1-4-Dihydroxy-2-naphthoate + Farnesylfarnesylgeraniol -> CO2 + PPi + 2-Demethylmenaquinol 8  (cytosol)
   Genes: Bifidobacterium_thermacidophilum.CDS.1351_mRNA and Bifidobacterium_thermacidophilum.CDS.1351

2. GTP 7,8-8,9-dihydrolase (rxn00299_c0), EC 3.5.4.16
   H2O + GTP -> Formate + H+ + 7,8-Dihydroneopterin 3'-triphosphate  (cytosol)
   Genes: Bifidobacterium_thermacidophilum.CDS.1318

3. 5-demethylubiquinone-8 methyltransferase (rxn08353_c0), EC 2.1.1.64
   2-Octaprenyl-3-methyl-5-hydroxy-6-methoxy-1,4-benzoquinol + S-Adenosyl-L-methionine -> S-Adenosyl-homocysteine + H+ + Ubiquinol-8  (cytosol)

4. 2-Octaprenyl-6-methoxy-benzoquinol methylase (rxn09039_c0), EC 2.1.1.201
   S-Adenosyl-L-methionine + 2-Octaprenyl-6-methoxy-1,4-benzoquinol -> S-Adenosyl-homocysteine + H+ + 2-Octaprenyl3-methyl-6-methoxy- 1,4-benzoquinol  (cytosol)

Genes: Bifidobacterium_thermacidophilum.CDS.1351_mRNA, Bifidobacterium_thermacidophilum.CDS.1351, Bifidobacterium_thermacidophilum.CDS.1318